seed:Methylcitrate cycle in Pseudomonas putida KT2440
Subsystem of Pseudomonas putida KT2440 merged with RP_model_1_4 (brsynth/rptools), a genome-scale metabolic model of Pseudomonas putida KT2440. It holds 4 reactions and 4 genes.

1. R3B1017EE, EC 4.2.1.99
   (2S,3R)-3-hydroxybutane-1,2,3-tricarboxylate ⇌ 2-methyl-cis-aconitate + H2O  (cytoplasm)
   Genes: Q88KF4_PSEPK

2. R5B0EDADA, EC 2.3.3.5
   H2O + oxaloacetate + propanoyl-CoA → H(+) + CoA + (2S,3S)-2-methylcitrate  (cytoplasm)
   Genes: Q88KF5_PSEPK

3. RE20FB8F6, EC 4.2.1.79
   (2S,3S)-2-methylcitrate → 2-methyl-cis-aconitate + H2O  (cytoplasm)
   Genes: Q88KF2_PSEPK

4. RBBF437E1, EC 4.1.3.30
   (2S,3R)-3-hydroxybutane-1,2,3-tricarboxylate ⇌ pyruvate + succinate  (cytoplasm)
   Genes: Q88KF6_PSEPK